Cardiolipin Biosynthesis CL(18:0/22:5(7Z,10Z,13Z,16Z,19Z)/22:5(4Z,7Z,10Z,13Z,16Z)/18:1(9Z)) (SMP0078558, PW079574)

Organism: Bos taurus
Category: Metabolic

Reactions:
1. NADH + Dihydroxyacetone phosphate + Hydrogen Ion => NAD + Glycerol 3-phosphate; enzyme: Glycerol-3-phosphate dehydrogenase [NAD(+)], cytoplasmic (GPD1)
2. Stearoyl-CoA + Glycerol 3-phosphate => Coenzyme A + LPA(18:0/0:0); enzyme: Dihydroxyacetone phosphate acyltransferase (GNPAT)
3. Clupanodonoyl-CoA + LPA(18:0/0:0) => Coenzyme A + PA(18:0/22:5(7Z,10Z,13Z,16Z,19Z)); enzyme: 1-acyl-sn-glycerol-3-phosphate acyltransferase delta (AGPAT4)
4. Transport: PA(18:0/22:5(7Z,10Z,13Z,16Z,19Z)) [Mitochondrial Outer Membrane] => PA(18:0/22:5(7Z,10Z,13Z,16Z,19Z)) [Mitochondrial Inner Membrane]
5. PA(18:0/22:5(7Z,10Z,13Z,16Z,19Z)) + Cytidine triphosphate => CDP-DG(18:0/22:5(7Z,10Z,13Z,16Z,19Z)) + Pyrophosphate; enzyme: Phosphatidate cytidylyltransferase 2 (CDS2); EC 2.7.7.41
6. CDP-DG(18:0/22:5(7Z,10Z,13Z,16Z,19Z)) + Glycerol 3-phosphate => Cytidine monophosphate + PGP(18:0/22:5(7Z,10Z,13Z,16Z,19Z)); enzyme: CDP-diacylglycerol--glycerol-3-phosphate 3-phosphatidyltransferase, mitochondrial (PGS1); EC 2.7.8.5
7. Water + PGP(18:0/22:5(7Z,10Z,13Z,16Z,19Z)) => PG(18:0/22:5(7Z,10Z,13Z,16Z,19Z)) + Phosphate; enzyme: Protein tyrosine phosphatase, mitochondrial 1 (PTPMT1)
8. PG(18:0/22:5(7Z,10Z,13Z,16Z,19Z)) + CDP-DG(22:5(4Z,7Z,10Z,13Z,16Z)/18:1(9Z)) => Cytidine monophosphate + CL(18:0/22:5(7Z,10Z,13Z,16Z,19Z)/22:5(4Z,7Z,10Z,13Z,16Z)/18:1(9Z)); enzyme: CRLS1 protein (CRLS1)

Linked pathways:
Glycolysis via Dihydroxyacetone phosphate

Proteins:
Glycerol-3-phosphate dehydrogenase [NAD(+)], cytoplasmic (GPD1, Q5EA88); Phosphatidate cytidylyltransferase 2 (CDS2, A0JNC1); Dihydroxyacetone phosphate acyltransferase (GNPAT, A4IF87); CDP-diacylglycerol--glycerol-3-phosphate 3-phosphatidyltransferase, mitochondrial (PGS1, Q2KJ28); CRLS1 protein (CRLS1, A5PJS7); Protein tyrosine phosphatase, mitochondrial 1 (PTPMT1, Q2NKZ7); 1-acyl-sn-glycerol-3-phosphate acyltransferase delta (AGPAT4, Q5E9R2)

Metabolites:
CDP-DG(18:0/22:5(7Z,10Z,13Z,16Z,19Z)); CDP-DG(22:5(4Z,7Z,10Z,13Z,16Z)/18:1(9Z)); CL(18:0/22:5(7Z,10Z,13Z,16Z,19Z)/22:5(4Z,7Z,10Z,13Z,16Z)/18:1(9Z)); Clupanodonoyl-CoA; Coenzyme A; Cytidine monophosphate; Cytidine triphosphate; Dihydroxyacetone phosphate; Glycerol 3-phosphate; Hydrogen Ion; LPA(18:0/0:0); NAD; NADH; PA(18:0/22:5(7Z,10Z,13Z,16Z,19Z)); PG(18:0/22:5(7Z,10Z,13Z,16Z,19Z)); PGP(18:0/22:5(7Z,10Z,13Z,16Z,19Z)); Phosphate; Pyrophosphate; Stearoyl-CoA; Water

Summary:
Cardiolipin (CL) is an important component of the inner mitochondrial membrane where it constitutes about 20% of the total lipid composition. It is essential for the optimal function of numerous enzymes that are involved in mitochondrial energy metabolism. (Wikipedia) Cardiolipin biosynthesis occurs mainly in the mitochondria, but there also exists an alternative synthesis route for CDP-diacylglycerol that takes place in the endoplasmic reticulum. This second route may supplement this pathway. All membrane-localized enzymes are coloured dark green in the image. First, dihydroxyacetone phosphate (or glycerone phosphate) from glycolysis is used by the cytosolic enzyme glycerol-3-phosphate dehydrogenase [NAD(+)] to synthesize sn-glycerol 3-phosphate. Second, the mitochondrial outer membrane enzyme glycerol-3-phosphate acyltransferase esterifies an acyl-group to the sn-1 position of sn-glycerol 3-phosphate to form 1-acyl-sn-glycerol 3-phosphate (lysophosphatidic acid or LPA). Third, the enzyme 1-acyl-sn-glycerol-3-phosphate acyltransferase converts LPA into phosphatidic acid (PA or 1,2-diacyl-sn-glycerol 3-phosphate) by esterifying an acyl-group to the sn-2 position of the glycerol backbone. PA is then transferred to the inner mitochondrial membrane to continue cardiolipin synthesis. Fourth, magnesium-dependent phosphatidate cytidylyltransferase catalyzes the conversion of PA into CDP-diacylglycerol. Fifth, CDP-diacylglycerol--glycerol-3-phosphate 3-phosphatidyltransferase synthesizes phosphatidylglycerophosphate (PGP). Sixth, phosphatidylglycerophosphatase and protein-tyrosine phosphatase dephosphorylates PGP to form phosphatidylglycerol (PG). Last, cardiolipin synthase catalyzes the synthesis of cardiolipin by transferring a phosphatidyl group from a second CDP-diacylglycerol to PG. It requires a divalent metal cation cofactor.